One subsystem of Path2Models BMID000000140788, a genome-scale metabolic model of Kytococcus sedentarius (strain ATCC 14392 / DSM 20547 / CCM 314 / 541): 4 reactions and 8 genes.
The model assigns no subsystems; reactions are grouped by the KEGG pathway of their KEGG reaction, so a group may be only a fragment of its pathway. Arrows are two-way because the pipeline did not curate directions.

reaction | equation | compartment | EC | gene rule | PMID
D-Ribulose-5-phosphate 3-epimerase | D-xylulose 5-phosphate(2-) <=> D-ribulose 5-phosphate(2-) | intracellular | 5.1.3.1 | Ksed_12790 or MetaCyc_GI4L_1274_MONOMER | -
UTP:alpha-D-glucose-1-phosphate uridylyltransferase | H(+) + diphosphate(3-) + UDP-D-glucose(2-) <=> H(+) + UTP (3-) + alpha-D-glucose 1-phosphate(2-) | intracellular | 2.7.7.9 | Ksed_23880 or MetaCyc_GI4L_2376_MONOMER | -
UDP-glucose:NAD+ 6-oxidoreductase | H2O + UDP-D-glucose(2-) + 2 NAD(+) <=> 3 H(+) + 2 NADH(2-) + UDP-alpha-D-glucuronate(3-) | intracellular | 1.1.1.22 | Ksed_26860 | -
2,5-dioxopentanoate:NADP+ 5-oxidoreductase | H2O + NADP(+) + 2,5-dioxopentanoate <=> 2 H(+) + 2-oxoglutarate + NADPH | intracellular | 1.2.1.-, 1.2.1.26, 1.2.1.3 | Ksed_04370 or Ksed_14840 or Ksed_24920 | -

Genes: Ksed_12790, MetaCyc_GI4L_1274_MONOMER, Ksed_23880, MetaCyc_GI4L_2376_MONOMER, Ksed_26860, Ksed_04370, Ksed_14840, Ksed_24920

Subsystem: Pentose and glucuronate interconversions